Fatty acid oxidation in Escherichia coli S88
Subsystem of AGORA2 Escherichia coli S88, a genome-scale metabolic model of Escherichia coli S88, version 2.01. It holds 10 reactions and 8 genes.

1. acetyl-CoA C-acyltransferase (butanoyl-CoA) (r), EC 2.3.1.16
   Acetyl-CoA + Butanoyl-CoA <-> 3-Oxohexanoyl-CoA + CoA  (cytosol)
   Genes: (ECS88_RS23035 or ECS88_RS13865) or (ECS88_RS13285 or ECS88_RS17120 or ECS88_RS23035 or ECS88_RS13865)

2. acetyl-CoA C-acyltransferase (hexanoyl-CoA) (r), EC 2.3.1.16
   Acetyl-CoA + Hexanoyl-CoA (n-C6:0CoA) <-> 3-Oxooctanoyl-CoA + CoA  (cytosol)
   Genes: ECS88_RS23035 or ECS88_RS13865

3. acetyl-CoA C-acyltransferase (octanoyl-CoA) (r), EC 2.3.1.16
   Acetyl-CoA + Octanoyl-CoA (n-C8:0CoA) <-> 3-Oxodecanoyl-CoA + CoA  (cytosol)
   Genes: ECS88_RS23035 or ECS88_RS13865

4. acetyl-CoA C-acyltransferase (decanoyl-CoA) (r), EC 2.3.1.16
   Acetyl-CoA + Decanoyl-CoA (n-C10:0CoA) <-> 3-Oxododecanoyl-CoA + CoA  (cytosol)
   Genes: ECS88_RS23035 or ECS88_RS13865

5. acetyl-CoA C-acyltransferase (dodecanoyl-CoA) (r), EC 2.3.1.16
   Acetyl-CoA + Dodecanoyl-CoA (n-C12:0CoA) <-> 3-Oxotetradecanoyl-CoA + CoA  (cytosol)
   Genes: ECS88_RS23035 or ECS88_RS13865

6. acetyl-CoA C-acyltransferase (tetradecanoyl-CoA) (r), EC 2.3.1.16
   Acetyl-CoA + Tetradecanoyl-CoA (n-C14:0CoA) <-> 3-oxopalmitoyl-CoA(4-) + CoA  (cytosol)
   Genes: ECS88_RS13865 or ECS88_RS23035

7. Acetyl Coenzyme A Acp Transacylase, EC 2.3.1.38
   acyl carrier protein + Acetyl-CoA <-> Acetyl-ACP + CoA  (cytosol)
   Genes: ECS88_RS06615 and ECS88_RS06635

8. Butyrobetainyl-CoA conversion to crotonobetainyl-CoA
   gamma-butyrobetainyl-CoA + NAD+ <-> crotonobetainyl-CoA + H+ + NADH  (cytosol)

9. crotonobetainyl-CoA: carnitine CoA transferase, EC 2.8.3.21
   L-Carnitine + crotonobetainyl-CoA <-> L-Carnitinyl-CoA + crotonobetaine  (cytosol)
   Genes: ECS88_RS01055

10. Malonyl Coenzyme A-Acp Transacylase, EC 2.3.1.85
   acyl carrier protein + Malonyl-CoA <-> CoA + Malonyl-[acyl-carrier protein]  (cytosol)
   Genes: ECS88_RS06620

Genes: ECS88_RS23035, ECS88_RS13865, ECS88_RS13285, ECS88_RS17120, ECS88_RS06615, ECS88_RS06635, ECS88_RS01055, ECS88_RS06620